One subsystem of KBase model GCF_000974425.1, a genome-scale metabolic model of Spirosoma radiotolerans: 21 reactions and 28 genes.
The model file names no subsystems; reactions are grouped by the subsystem or pathway that their identifiers have in BiGG, VMH, KEGG or MetaCyc, so a group may be only a fragment of its pathway.

- ATP + L-Aspartate ⇌ ADP + 4-Phospho-L-aspartate in the cytosol. ATP:L-aspartate 4-phosphotransferase (EC 2.7.2.4), encoded by SD10_RS24340 and SD10_RS27400 and SD10_RS26790. KEGG R00480.
- NADPH + H+ + 4-Phospho-L-aspartate → NADP + Phosphate + L-Aspartate4-semialdehyde in the cytosol. L-Aspartate-4-semialdehyde:NADP+ oxidoreductase (phosphorylating) (EC 1.2.1.11), encoded by SD10_RS25940. KEGG R02291.
- NAD + L-Homoserine ⇌ NADH + H+ + L-Aspartate4-semialdehyde in the cytosol. L-Homoserine:NAD+ oxidoreductase (EC 1.1.1.3), encoded by SD10_RS24340. KEGG R01773.
- NADP + L-Homoserine ⇌ NADPH + H+ + L-Aspartate4-semialdehyde in the cytosol. L-Homoserine:NADP+ oxidoreductase (EC 1.1.1.3), encoded by SD10_RS24340. KEGG R01775.
- ATP + Glycerate ⇌ ADP + H+ + 3-Phosphoglycerate in the cytosol. ATP:(R)-glycerate 3-phosphotransferase (EC 2.7.1.31), encoded by SD10_RS22235. KEGG R01514.
- NAD + 3-Phosphoglycerate ⇌ NADH + H+ + 3-Phosphonooxypyruvate in the cytosol. 3-Phospho-D-glycerate:NAD+ 2-oxidoreductase (EC 1.1.1.95), encoded by SD10_RS12505 and SD10_RS22230 and SD10_RS05170 and SD10_RS18020. KEGG R01513.
- 2-Oxoglutarate + phosphoserine ⇌ L-Glutamate + 3-Phosphonooxypyruvate in the cytosol. 3-Phosphoserine:2-oxoglutarate aminotransferase (EC 2.6.1.52), encoded by SD10_RS18025 and SD10_RS09695. KEGG R04173.
- ATP + L-Homoserine ⇌ ADP + H+ + O-Phospho-L-homoserine in the cytosol. ATP:L-homoserine O-phosphotransferase (EC 2.7.1.39), encoded by SD10_RS19200. KEGG R01771.
- H2O + O-Phospho-L-homoserine → Phosphate + L-Threonine in the cytosol. O-phospho-L-homoserine phosphate-lyase (adding water;L-threonine-forming) (EC 4.2.3.1, 4.2.99.2), encoded by SD10_RS27030 and SD10_RS10775. KEGG R01466.
- L-Threonine → NH3 + 2-Oxobutyrate in the cytosol. L-threonine ammonia-lyase (2-oxobutanoate-forming) (EC 4.3.1.19), encoded by SD10_RS23365. KEGG R00996.
- H2O + phosphoserine → Phosphate + L-Serine in the cytosol. O-phospho-L-serine phosphohydrolase (EC 3.1.3.3), encoded by SD10_RS18020. KEGG R00582.
- L-Serine → NH3 + Pyruvate in the cytosol. L-serine ammonia-lyase (EC 4.2.1.13, 4.3.1.17, 4.3.1.19), encoded by SD10_RS14585. KEGG R00220.
- H2O + Glycine + 5-10-Methylenetetrahydrofolate ⇌ L-Serine + Tetrahydrofolate in the cytosol. 5,10-Methylenetetrahydrofolate:glycine hydroxymethyltransferase (EC 2.1.2.1), encoded by SD10_RS00370. KEGG R00945.
- L-Serine + Indoleglycerol phosphate → H2O + L-Tryptophan + Glyceraldehyde3-phosphate in the cytosol. L-serine hydro-lyase [adding 1-C-(indol-3-yl)glycerol 3-phosphate; L-tryptophan and glyceraldehyde-3-phosphate-forming] (EC 4.2.1.20), encoded by SD10_RS27235 and SD10_RS27240. KEGG R02722.
- Tetrahydrofolate + S-Aminomethyldihydrolipoylprotein → NH3 + 5-10-Methylenetetrahydrofolate + Dihydrolipolprotein in the cytosol. S-aminomethyldihydrolipoylprotein:(6S)-tetrahydrofolate aminomethyltransferase (ammonia-forming) (EC 2.1.2.10), encoded by SD10_RS03570 and SD10_RS23905. KEGG R04125.
- NAD + Dihydrolipolprotein ⇌ NADH + H+ + Lipoylprotein in the cytosol. dihydrolipoylprotein:NAD+ oxidoreductase (EC 1.8.1.4), encoded by SD10_RS25410 or (SD10_RS26195 and SD10_RS03570) or SD10_RS03570. KEGG R03815.
- Glycine + H+ + Lipoylprotein → CO2 + S-Aminomethyldihydrolipoylprotein in the cytosol. glycine:lipoylprotein oxidoreductase (decarboxylating and acceptor-aminomethylating) (EC 1.4.4.2), encoded by SD10_RS26195. KEGG R03425.
- H2O + Cystathionine → NH3 + L-Cysteine + 2-Oxobutyrate in the cytosol. L-cystathionine cysteine-lyase (deaminating; 2-oxobutanoate-forming) (EC 4.4.1.1), encoded by SD10_RS27425 and SD10_RS13845. KEGG R01001.
- D-Serine → NH3 + Pyruvate in the cytosol. D-serine ammonia-lyase (EC 4.3.1.18), encoded by SD10_RS18185. KEGG R00221.
- NAD + Choline ⇌ NADH + H+ + Betaine aldehyde in the cytosol. choline dehydrogenase (EC 1.1.1.1), encoded by SD10_RS27490. KEGG R08557.
- Acetyl-CoA + Glycine ⇌ CoA + L-2-Amino-acetoacetate in the cytosol. Acetyl-CoA:glycine C-acetyltransferase (EC 2.3.1.29), encoded by SD10_RS19685. KEGG R00371.

Subsystem: Glycine, serine and threonine metabolism